Glycolysis / Gluconeogenesis in an organism or community that the file does not name
Subsystem of completeGapfilledEcoliModel (Tjmoutinho/CANYUNs), a genome-scale metabolic model of an organism or community that the file does not name. It holds 25 reactions and 45 genes.
The model file names no subsystems; reactions are grouped by the subsystem or pathway that their identifiers have in BiGG, VMH, KEGG or MetaCyc, so a group may be only a fragment of its pathway.

reaction | equation | compartment | EC | gene rule | PMID
ALCD2y: Alcohol dehydrogenase (ethanol, NADP) | Ethanol + NADP+ ⇌ Acetaldehyde + H+ + NADPH | cytosol | 1.1.1.1, 1.1.1.184, 1.1.1.2 | fig_511145_12_peg_332_b0325_VBIEscCol129921_0332_ or fig_511145_12_peg_4400_b4269_VBIEscCol129921_4400_ or fig_511145_12_peg_638_b0608_VBIEscCol129921_0638_ | -
ENO: Enolase | D-Glycerate 2-phosphate ⇌ H2O + Phosphoenolpyruvate | cytosol | 4.2.1.11 | fig_511145_12_peg_2879_b2779_VBIEscCol129921_2879_ | -
PYK: Pyruvate kinase | ADP + H+ + Phosphoenolpyruvate → ATP + Pyruvate | cytosol | 2.7.1.40 | fig_511145_12_peg_1138_b1095_VBIEscCol129921_1138_ or fig_511145_12_peg_1747_b1676_VBIEscCol129921_1747_ or fig_511145_12_peg_1933_b1854_VBIEscCol129921_1933_ | -
PDH: Pyruvate dehydrogenase | CoA + NAD+ + Pyruvate → Acetyl-CoA + CO2 + NADH | cytosol | 1.2.1, 1.2.1.51, 1.2.4.1 | fig_511145_12_peg_311_b0304_VBIEscCol129921_0311_ or (fig_511145_12_peg_116_b0114_VBIEscCol129921_0116_ and fig_511145_12_peg_118_b0116_VBIEscCol129921_0118_) or (fig_511145_12_peg_116_b0114_VBIEscCol129921_0116_ and fig_511145_12_peg_117_b0115_VBIEscCol129921_0117_ and fig_511145_12_peg_118_b0116_VBIEscCol129921_0118_) | -
PPS: Phosphoenolpyruvate synthase | ATP + H2O + Pyruvate → AMP + 2 H+ + Phosphoenolpyruvate + Phosphate | cytosol | 2.7.9.2 | fig_511145_12_peg_1773_b1702_VBIEscCol129921_1773_ | -
G1PPpp: Glucose-1-phosphatase | D-Glucose 1-phosphate + H2O → D-Glucose + Phosphate | periplasm | 3.1.3.10 | fig_511145_12_peg_1038_b1002_VBIEscCol129921_1038_ | -
G6PI3: Glucose 6 phosphate isomerase | Beta D glucose 6 phosphate ⇌ D-Fructose 6-phosphate | cytosol | 5.3.1.9 | - | -
F6PA: Fructose 6-phosphate aldolase | D-Fructose 6-phosphate ⇌ Dihydroxyacetone + Glyceraldehyde 3-phosphate | cytosol | 4.1.2 | fig_511145_12_peg_4068_b3946_VBIEscCol129921_4068_ or fig_511145_12_peg_852_b0825_VBIEscCol129921_0852_ | -
FBA: Fructose-bisphosphate aldolase | D-Fructose 1,6-bisphosphate ⇌ Dihydroxyacetone phosphate + Glyceraldehyde 3-phosphate | cytosol | 4.1.2.13 | fig_511145_12_peg_1585_b1517_VBIEscCol129921_1585_ or fig_511145_12_peg_1846_b1773_VBIEscCol129921_1846_ or fig_511145_12_peg_2174_b2097_VBIEscCol129921_2174_ or fig_511145_12_peg_3020_b2925_VBIEscCol129921_3020_ | -
TPI: Triose-phosphate isomerase | Dihydroxyacetone phosphate ⇌ Glyceraldehyde 3-phosphate | cytosol | 5.3.1.1 | fig_511145_12_peg_4036_b3919_VBIEscCol129921_4036_ | -
GAPD: Glyceraldehyde-3-phosphate dehydrogenase | Glyceraldehyde 3-phosphate + NAD+ + Phosphate ⇌ 3-Phospho-D-glyceroyl phosphate + H+ + NADH | cytosol | 1.2.1.12, 1.2.1.59 | fig_511145_12_peg_1480_VBIEscCol129921_1480_ or fig_511145_12_peg_1852_b1779_VBIEscCol129921_1852_ | -
PGK: Phosphoglycerate kinase | 3-Phospho-D-glycerate + ATP ⇌ 3-Phospho-D-glyceroyl phosphate + ADP | cytosol | 2.7.2.3 | fig_511145_12_peg_3021_b2926_VBIEscCol129921_3021_ | -
PFK: Phosphofructokinase | ATP + D-Fructose 6-phosphate → ADP + D-Fructose 1,6-bisphosphate + H+ | cytosol | 2.7.1.11 | fig_511145_12_peg_1794_b1723_VBIEscCol129921_1794_ or fig_511145_12_peg_4032_b3916_VBIEscCol129921_4032_ | -
FBP: Fructose-bisphosphatase | D-Fructose 1,6-bisphosphate + H2O → D-Fructose 6-phosphate + Phosphate | cytosol | 3.1.3.11 | fig_511145_12_peg_3025_b2930_VBIEscCol129921_3025_ or fig_511145_12_peg_4042_b3925_VBIEscCol129921_4042_ or fig_511145_12_peg_4363_b4232_VBIEscCol129921_4363_ | -
PGI: Glucose-6-phosphate isomerase | D-Glucose 6-phosphate ⇌ D-Fructose 6-phosphate | cytosol | 5.3.1.9 | fig_511145_12_peg_4138_b4025_VBIEscCol129921_4138_ | -
PGM: Phosphoglycerate mutase | D-Glycerate 2-phosphate ⇌ 3-Phospho-D-glycerate | cytosol | 5.4.2.1, 5.4.2.11, 5.4.2.12 | fig_511145_12_peg_3732_b3612_VBIEscCol129921_3732_ or fig_511145_12_peg_4544_b4395_VBIEscCol129921_4544_ or fig_511145_12_peg_780_b0755_VBIEscCol129921_0780_ or fig_511145_12_peg_794_b0768_VBIEscCol129921_0794_ | -
G1PP: Glucose-1-phosphatase | D-Glucose 1-phosphate + H2O → D-Glucose + Phosphate | cytosol | 3.1.3.10 | fig_511145_12_peg_1038_b1002_VBIEscCol129921_1038_ | -
HEX1: Hexokinase (D-glucose:ATP) | ATP + D-Glucose → ADP + D-Glucose 6-phosphate + H+ | cytosol | 2.7.1.1, 2.7.1.2 | fig_511145_12_peg_1665_b1594_VBIEscCol129921_1665_ or fig_511145_12_peg_2486_b2388_VBIEscCol129921_2486_ or fig_511145_12_peg_2651_b2550_VBIEscCol129921_2651_ or fig_511145_12_peg_701_b0676_VBIEscCol129921_0701_ | -
G6PP: Glucose-6-phosphate phosphatase | D-Glucose 6-phosphate + H2O → D-Glucose + Phosphate | cytosol | 3.1.3.58, 3.1.3.9 | fig_511145_12_peg_849_b0822_VBIEscCol129921_0849_ or fig_511145_12_peg_872_b0844_VBIEscCol129921_0872_ | -
GLBRAN2: 1,4-alpha-glucan branching enzyme (glycogen -> bglycogen) | Glycogen → Branching glycogen | cytosol | 2.4.1.18 | fig_511145_12_peg_3529_b3432_VBIEscCol129921_3529_ | -
GLCP2: Glycogen phosphorylase | Branching glycogen + Phosphate → D-Glucose 1-phosphate | cytosol | 2.4.1.1 | fig_511145_12_peg_3513_b3417_VBIEscCol129921_3513_ or fig_511145_12_peg_3525_b3428_VBIEscCol129921_3525_ | -
GLGC: Glucose-1-phosphate adenylyltransferase | ATP + D-Glucose 1-phosphate + H+ → ADPglucose + Diphosphate | cytosol | 2.7.7.27 | fig_511145_12_peg_3527_b3430_VBIEscCol129921_3527_ | -
GLCS1: Glycogen synthase (ADPGlc) | ADPglucose → ADP + Glycogen + H+ | cytosol | 2.4.1.21 | fig_511145_12_peg_3526_b3429_VBIEscCol129921_3526_ | -
GLCP: Glycogen phosphorylase | Glycogen + Phosphate → D-Glucose 1-phosphate | cytosol | - | fig_511145_12_peg_3513_b3417_VBIEscCol129921_3513_ or fig_511145_12_peg_3525_b3428_VBIEscCol129921_3525_ | -
GLDBRAN2: Glycogen debranching enzyme (bglycogen -> glycogen) | Branching glycogen → Glycogen | cytosol | 2.4.1.18 | fig_511145_12_peg_3528_b3431_VBIEscCol129921_3528_ | -

Genes: fig_511145_12_peg_332_b0325_VBIEscCol129921_0332_, fig_511145_12_peg_4400_b4269_VBIEscCol129921_4400_, fig_511145_12_peg_638_b0608_VBIEscCol129921_0638_, fig_511145_12_peg_2879_b2779_VBIEscCol129921_2879_, fig_511145_12_peg_4068_b3946_VBIEscCol129921_4068_, fig_511145_12_peg_852_b0825_VBIEscCol129921_0852_, fig_511145_12_peg_1585_b1517_VBIEscCol129921_1585_, fig_511145_12_peg_1846_b1773_VBIEscCol129921_1846_, fig_511145_12_peg_2174_b2097_VBIEscCol129921_2174_, fig_511145_12_peg_3020_b2925_VBIEscCol129921_3020_, fig_511145_12_peg_3025_b2930_VBIEscCol129921_3025_, fig_511145_12_peg_4042_b3925_VBIEscCol129921_4042_, fig_511145_12_peg_4363_b4232_VBIEscCol129921_4363_, fig_511145_12_peg_1038_b1002_VBIEscCol129921_1038_, fig_511145_12_peg_849_b0822_VBIEscCol129921_0849_, fig_511145_12_peg_872_b0844_VBIEscCol129921_0872_, fig_511145_12_peg_1480_VBIEscCol129921_1480_, fig_511145_12_peg_1852_b1779_VBIEscCol129921_1852_, fig_511145_12_peg_3529_b3432_VBIEscCol129921_3529_, fig_511145_12_peg_3513_b3417_VBIEscCol129921_3513_, fig_511145_12_peg_3525_b3428_VBIEscCol129921_3525_, fig_511145_12_peg_3526_b3429_VBIEscCol129921_3526_, fig_511145_12_peg_3528_b3431_VBIEscCol129921_3528_, fig_511145_12_peg_3527_b3430_VBIEscCol129921_3527_, fig_511145_12_peg_1665_b1594_VBIEscCol129921_1665_, fig_511145_12_peg_2486_b2388_VBIEscCol129921_2486_, fig_511145_12_peg_2651_b2550_VBIEscCol129921_2651_, fig_511145_12_peg_701_b0676_VBIEscCol129921_0701_, fig_511145_12_peg_311_b0304_VBIEscCol129921_0311_, fig_511145_12_peg_116_b0114_VBIEscCol129921_0116_, fig_511145_12_peg_118_b0116_VBIEscCol129921_0118_, fig_511145_12_peg_117_b0115_VBIEscCol129921_0117_, fig_511145_12_peg_1794_b1723_VBIEscCol129921_1794_, fig_511145_12_peg_4032_b3916_VBIEscCol129921_4032_, fig_511145_12_peg_4138_b4025_VBIEscCol129921_4138_, fig_511145_12_peg_3021_b2926_VBIEscCol129921_3021_, fig_511145_12_peg_3732_b3612_VBIEscCol129921_3732_, fig_511145_12_peg_4544_b4395_VBIEscCol129921_4544_, fig_511145_12_peg_780_b0755_VBIEscCol129921_0780_, fig_511145_12_peg_794_b0768_VBIEscCol129921_0794_, fig_511145_12_peg_1773_b1702_VBIEscCol129921_1773_, fig_511145_12_peg_1138_b1095_VBIEscCol129921_1138_, fig_511145_12_peg_1747_b1676_VBIEscCol129921_1747_, fig_511145_12_peg_1933_b1854_VBIEscCol129921_1933_, fig_511145_12_peg_4036_b3919_VBIEscCol129921_4036_